One subsystem of Path2Models BMID000000141181, a genome-scale metabolic model of Corynebacterium diphtheriae (strain ATCC 700971 / NCTC 13129 / Biotype gravis): 2 reactions and 3 genes.
The model assigns no subsystems; reactions are grouped by the KEGG pathway of their KEGG reaction, so a group may be only a fragment of its pathway. Arrows are two-way because the pipeline did not curate directions.

1. L-Phenylalanine:2-oxoglutarate aminotransferase, EC 2.6.1.1, 2.6.1.24, 2.6.1.42, 2.6.1.5, 2.6.1.57, 2.6.1.58, 2.6.1.60, 2.6.1.7, 2.6.1.9
   2-oxoglutarate + L-phenylalanine <-> keto-phenylpyruvate + L-glutamate  (intracellular)
   Genes: DIP0178 or DIP1565 or DIP1681

2. L-phenylalanine:pyruvate aminotransferase, EC 2.6.1.58
   pyruvate + L-phenylalanine <-> keto-phenylpyruvate + L-alanine zwitterion  (intracellular)
   Genes: DIP0178 or DIP1565 or DIP1681

Genes: DIP0178, DIP1565, DIP1681

Subsystem: Tropane, piperidine and pyridine alkaloid biosynthesis